C_symbiosum (DriesClose/Validation-PaRMMoSaHN): bile acid 7beta-dehydroxylation
Organism: an organism or community that the file does not name
8 reactions and 6 genes.

- NAD + Lithocholate ⇌ H+ + NADH + 3-Oxo-5beta-cholanate in the cytosol. 3alpha-Hydroxy-5beta-cholanate:NAD+ oxidoreductase (EC 1.1.1.52), encoded by NOEMGP_04060 or NOEMGP_14435.
- NAD + Cholate ⇌ H+ + NADH + (5beta,7alpha,12alpha)-7,12-dihydroxy-3-oxocholan-24-oate in the cytosol. 3,7,12-trioxo-5beta-cholanate dehydrogenase (EC 1.1.1.52), encoded by NOEMGP_04060 or NOEMGP_14435.
- H+ + NADH + 12alpha-Hydroxy-3-oxochola-4,6-dienoate → NAD + 12-alpha-hydroxy-3 oxochol-4-enoate in the cytosol. 3-dehydro-bile acid Δ4,6-reductase (EC 1.3.1.116), encoded by NOEMGP_05295 or NOEMGP_14020.
- H+ + NADH + 12-alpha-hydroxy-3 oxochol-4-enoate → NAD + (5beta,12alpha)-12-hydroxy-3-oxocholan-24-oate in the cytosol. rxn43871_c0 (EC 1.3.1.114), encoded by NOEMGP_02280 or NOEMGP_03270.
- NAD + Deoxycholate ⇌ H+ + NADH + (5beta,12alpha)-12-hydroxy-3-oxocholan-24-oate in the cytosol. 3alpha-hydroxycholanate dehydrogenase (NAD+) utilizing DCA, encoded by NOEMGP_04060 or NOEMGP_14435.
- NAD [cytosol] + Cholate [extracellular space] ⇌ H+ [cytosol] + NADH [cytosol] + (5beta,7alpha,12alpha)-7,12-dihydroxy-3-oxocholan-24-oate [extracellular space]. 3-alpha hydroxysteroid dehydrogenase, NAD+ dependent (EC 1.1.1.52), encoded by NOEMGP_04060 or NOEMGP_14435.
- H+ + NADH + 3-oxochol-4,6-dienoate-c0 → NAD + 3-oxochol-4-en-24-oate-c0 in the cytosol. 3-dehydro-bile acid Δ4,6-reductase (EC 1.3.1.116), encoded by NOEMGP_05295 or NOEMGP_14020.
- H+ + NADH + 3-oxochol-4-en-24-oate-c0 → NAD + 3-Oxo-5beta-cholanate in the cytosol. 3-dehydro-bile acid Δ4,6-reductase (EC 1.3.1.114), encoded by NOEMGP_02280 or NOEMGP_03270.